One subsystem of 1134454.3 (emmamglass/ProbioticsAndWomensHealth), a genome-scale metabolic model of Cutibacterium acnes HL096PA1: 43 reactions.
The model file names no subsystems; reactions are grouped by the subsystem or pathway that their identifiers have in BiGG, VMH, KEGG or MetaCyc, so a group may be only a fragment of its pathway.

- Co2+ [extracellular] + H2O [extracellular] + ATP [cytosol] <=> ADP [cytosol] + Phosphate [cytosol] + H+ [cytosol] + Co2+ [cytosol]. Rxnbwi-115367.Ce, no gene assigned.
- L-Asparagine [extracellular] <=> L-Asparagine [cytosol]. L-asparagine transport via diffusion (extracellular to periplasm), no gene assigned.
- Ca2+ [extracellular] <=> Ca2+ [cytosol]. calcium (Ca+2) transport via diffusion (extracellular to periplasm), no gene assigned.
- D-fructose-6-phosphate [extracellular] + 2 Phosphate [extracellular] <=> 2 Phosphate [cytosol] + D-fructose-6-phosphate [cytosol]. Fructose-6-phosphate transport via phosphate antiport, no gene assigned.
- H+ [extracellular] + D-fructose-6-phosphate [extracellular] <=> H+ [cytosol] + D-fructose-6-phosphate [cytosol]. D-Fructose 6-phosphate transport via proton symport, no gene assigned.
- L-Proline [extracellular] <=> L-Proline [cytosol]. L-proline transport via diffusion (extracellular to periplasm), no gene assigned.
- Nicotinamide [extracellular] <=> Nicotinamide [cytosol]. Nicotinamide Transport, no gene assigned.
- L-Proline [extracellular] + H2O [extracellular] + ATP [cytosol] => ADP [cytosol] + Phosphate [cytosol] + H+ [cytosol] + L-Proline [cytosol]. Nonpolar-Amino-Acid-Transporting Atpase (EC 3.6.3.22), no gene assigned.
- Folate [extracellular] <=> Folate [cytosol]. Folate Transport (Plasma Membrane), no gene assigned.
- 2 NADPH [cytosol] + O2 [cytosol] + 14 H+ [cytosol] => 2 H2O [extracellular] + 2 NADP [cytosol] + 12 H+ [extracellular]. Light_rxn_1, no gene assigned.
- Nitrite [extracellular] + H+ [extracellular] <=> H+ [cytosol] + Nitrite [cytosol]. Nitrite Transport In Via Proton Symport, Reversible, no gene assigned.
- 2 Cl- [extracellular] + H+ [extracellular] <=> H+ [cytosol] + 2 Cl- [cytosol]. Chloride/Proton Antiport, no gene assigned.
- 2 L-Alanine [extracellular] + 2 H+ [extracellular] <=> 2 L-Alanine [cytosol] + 2 H+ [cytosol]. Cotransport of L-alanine and H+, no gene assigned.
- L-Tryptophan [extracellular] <=> L-Tryptophan [cytosol]. tryptophan uptake, no gene assigned.
- Mg [extracellular] <=> Mg [cytosol]. magnesium transport in/out via permease (no H+) (EC 1.A.35.-.-), no gene assigned.
- Thyminose [extracellular] <=> Thyminose [cytosol]. Trans-Rxnavi-26433.Ce.Brachyexp.2-Deoxyribose_2-Deoxyribose, no gene assigned.
- L-Tyrosine [extracellular] <=> L-Tyrosine [cytosol]. L-tyrosine transport via diffusion (extracellular to periplasm), no gene assigned.
- 2 H+ [extracellular] + 2 L-Leucine [extracellular] <=> 2 H+ [cytosol] + 2 L-Leucine [cytosol]. Cotransport of L-leucine and H+, no gene assigned.
- 2 L-Methionine [extracellular] + 2 H+ [extracellular] <=> 2 L-Methionine [cytosol] + 2 H+ [cytosol]. Cotransport of L-methionine and H+, no gene assigned.
- Citrulline [extracellular] <=> Citrulline [cytosol]. TRANS-RXN-227.cm, no gene assigned.
- Mn2+ [extracellular] <=> Mn2+ [cytosol]. manganese transport in via permease (no H+), no gene assigned.
- Oxaloacetate [extracellular] + H+ [extracellular] + Citrate [extracellular] <=> Oxaloacetate [cytosol] + H+ [cytosol] + Citrate [cytosol]. JM_Cre_733, no gene assigned.
- Thiamin [extracellular] <=> Thiamin [cytosol]. Thiamine transport via diffusion (extracellular to periplasm), no gene assigned.
- BIOT [extracellular] <=> BIOT [cytosol]. TRANS-RXN0-240.cp, no gene assigned.
- Deoxycytidine [extracellular] <=> Deoxycytidine [cytosol]. deoxycytidine transport via diffusion (extracellular to periplasm), no gene assigned.
- 2 L-Phenylalanine [extracellular] + 2 H+ [extracellular] <=> 2 L-Phenylalanine [cytosol] + 2 H+ [cytosol]. Cotransport of L-phenylalanine and H+, no gene assigned.
- 2 H+ [extracellular] + 2 L-Histidine [extracellular] <=> 2 H+ [cytosol] + 2 L-Histidine [cytosol]. Cotransport of L-histidine and H+, no gene assigned.
- Riboflavin [extracellular] <=> Riboflavin [cytosol]. Riboflavin permease, no gene assigned.
- Pyridoxol [extracellular] <=> Pyridoxol [cytosol]. Vitamin B6 Transport (Plasma Membrane), no gene assigned.
- L-Valine [extracellular] <=> L-Valine [cytosol]. Trans-Rxnbwi-115362.Ce.Maizeexp.Val_Val, no gene assigned.
- Ubiquinol-8 [extracellular] + Tetrathionate [extracellular] <=> 2 H2S2O3 [cytosol] + Ubiquinone-8 [cytosol]. Tetrathionate Reductase, no gene assigned.
- H+ [extracellular] + Nitrite [extracellular] + 3 Ubiquinol-8 [extracellular] => 2 H2O [cytosol] + NH3 [cytosol] + 3 Ubiquinone-8 [cytosol]. Nitrite reductase (Ubiquinol-8), no gene assigned.
- Oxaloacetate [extracellular] + H+ [extracellular] + 2 Na+ [extracellular] <=> CO2 [cytosol] + Pyruvate [cytosol] + 2 Na+ [cytosol]. Oxaloacetate Decarboxylase (na pump), no gene assigned.
- Adenosine [extracellular] <=> Adenosine [cytosol]. adenosine transport via diffusion (extracellular to periplasm), no gene assigned.
- NADP [cytosol] + D-Glucose [extracellular] <=> NADPH [cytosol] + H+ [cytosol] + Gluconolactone [cytosol]. glucose 1-dehydrogenase (NADP) extracellular, no gene assigned.
- 2 Glycine [extracellular] + 2 H+ [extracellular] <=> 2 Glycine [cytosol] + 2 H+ [cytosol]. Cotransport of L-glycine and H+, no gene assigned.
- 2 L-Serine [extracellular] + 2 H+ [extracellular] <=> 2 L-Serine [cytosol] + 2 H+ [cytosol]. Cotransport of L-serine and H+, no gene assigned.
- L-Lysine [extracellular] <=> L-Lysine [cytosol]. L-lysine transport via diffusion (extracellular to periplasm), no gene assigned.
- L-Isoleucine [extracellular] + H2O [extracellular] + ATP [cytosol] => ADP [cytosol] + Phosphate [cytosol] + H+ [cytosol] + L-Isoleucine [cytosol]. Nonpolar-Amino-Acid-Transporting Atpase (EC 3.6.3.22), no gene assigned.
- L-Arginine [extracellular] + L-Glutamine [extracellular] <=> L-Arginine [cytosol] + L-Glutamine [cytosol]. sodium independent glutamine/arginine exchange, no gene assigned.
- L-Threonine [extracellular] <=> L-Threonine [cytosol]. L-threonine transport via diffusion (extracellular to periplasm), no gene assigned.
- L-Glutamate [extracellular] + L-Aspartate [extracellular] <=> L-Glutamate [cytosol] + L-Aspartate [cytosol]. aspartate-glutamate peroxisomal shuttle, no gene assigned.
- 2 H+ [extracellular] + 2 L-Cysteine [extracellular] <=> 2 H+ [cytosol] + 2 L-Cysteine [cytosol]. Cotransport of L-cysteine and H+, no gene assigned.

Subsystem: Transport